SRR9221959.asm1 (Gibbons-Lab/2021_microbiome_course_data): Arginine and proline metabolism
Organism: an organism or community that the file does not name
36 reactions and 24 genes.
The model file names no subsystems; reactions are grouped by the subsystem or pathway that their identifiers have in BiGG, VMH, KEGG or MetaCyc, so a group may be only a fragment of its pathway.

1. Acetylornithine deacetylase, EC 3.5.1.14, 3.5.1.16
   N2-Acetyl-L-ornithine + H2O -> Acetate + Ornithine  (cytosol)
   Genes: k79_28_50

2. Ornithine Decarboxylase, EC 4.1.1.17
   H+ + Ornithine -> CO2 + Putrescine  (cytosol)
   Genes: k79_56_12 or k79_70_17

3. Putrescine acetyltransferase, EC 2.3.1.57
   Acetyl-CoA + Putrescine -> N Acetylputrescine + CoA + H+  (cytosol)
   Genes: k79_41_36 or k79_50_29

4. N acetylputrescine oxygen oxireductase  deaminating, EC 1.4.3.4
   N Acetylputrescine + H2O + O2 -> Hydrogen peroxide + N4 Acetylaminobutanal + Ammonium  (cytosol)

5. N4 AcetylaminobutanalNAD oxidoreductase, EC 1.2.1.3
   H2O + N4 Acetylaminobutanal + NAD+ -> 4 Acetamidobutanoate + 2 H+ + NADH  (cytosol)
   Genes: k79_38_101

6. Putrescine Transaminase, EC 2.6.1.29, 2.6.1.82
   2-Oxoglutarate + Putrescine -> 4-Aminobutanal + L-Glutamate  (cytosol)
   Genes: k79_109_12

7. Aminobutyraldehyde dehydrogenase, EC 1.2.1.-, 1.2.1.19, 1.2.1.3
   4-Aminobutanal + H2O + NAD+ -> 4-Aminobutanoate + 2 H+ + NADH  (cytosol)
   Genes: k79_38_101

8. 4-aminobutyrate transaminase, EC 2.6.1.19
   4-Aminobutanoate + 2-Oxoglutarate -> L-Glutamate + Succinic semialdehyde  (cytosol)
   Genes: k79_109_12 or k79_35_2

9. N-acetylglutamate synthase, EC 2.3.1.1
   Acetyl-CoA + L-Glutamate -> N-Acetyl-L-glutamate + CoA + H+  (cytosol)
   Genes: k79_33_4

10. Acetylornithine transaminase, EC 2.6.1.11
   N2-Acetyl-L-ornithine + 2-Oxoglutarate <-> N-Acetyl-L-glutamate 5-semialdehyde + L-Glutamate  (cytosol)
   Genes: k79_109_12 or k79_35_2

11. Ornithine transaminase, EC 2.6.1.13
   2-Oxoglutarate + Ornithine <-> L-Glutamate 5-semialdehyde + L-Glutamate  (cytosol)
   Genes: k79_109_12

12. L-glutamate 5-semialdehyde dehydratase (spontaneous)
   L-Glutamate 5-semialdehyde -> 1-Pyrroline-5-carboxylate + H2O + H+  (cytosol)
   Genes: none (spontaneous)

13. Pyrroline-5-carboxylate reductase, EC 1.5.1.2
   1-Pyrroline-5-carboxylate + 2 H+ + NADPH -> NADP+ + L-Proline  (cytosol)
   Genes: k79_138_96

14. Pyrroline-5-carboxylate reductase(nadh), EC 1.5.1.2, 1.5.99.8
   1-Pyrroline-5-carboxylate + 2 H+ + NADH -> NAD+ + L-Proline  (cytosol)
   Genes: k79_138_96

15. Glutamate 5-kinase, EC 2.7.2.11
   ATP + L-Glutamate -> ADP + L-Glutamate 5-phosphate  (cytosol)

16. Glutamate-5-semialdehyde dehydrogenase, EC 1.2.1.41
   L-Glutamate 5-phosphate + H+ + NADPH -> L-Glutamate 5-semialdehyde + NADP+ + Phosphate  (cytosol)

17. Succinate-semialdehyde dehydrogenase (NAD), EC 1.2.1.16, 1.2.1.24
   H2O + NAD+ + Succinic semialdehyde -> 2 H+ + NADH + Succinate  (cytosol)
   Genes: k79_140_26 or k79_38_101 or k79_72_32

18. Succinate-semialdehyde dehydrogenase (NADP), EC 1.2.1.16, 1.2.1.79
   H2O + NADP+ + Succinic semialdehyde -> 2 H+ + NADPH + Succinate  (cytosol)
   Genes: k79_38_101 or k79_72_32

19. Spermidine synthase, EC 2.5.1.16
   S-Adenosylmethioninamine + Putrescine -> 5-Methylthioadenosine + H+ + Spermidine  (cytosol)
   Genes: k79_56_10

20. Methylthioadenosine nucleosidase, EC 3.2.2.16, 3.2.2.9
   5-Methylthioadenosine + H2O -> 5-Methylthio-D-ribose + Adenine  (cytosol)
   Genes: k79_30_50

21. 5-methylthioribose kinase, EC 2.7.1.100
   5-Methylthio-D-ribose + ATP -> 5-Methylthio-5-deoxy-D-ribose 1-phosphate + ADP + H+  (cytosol)

22. 5-methylthioribose-1-phosphate isomerase, EC 5.3.1.23
   5-Methylthio-5-deoxy-D-ribose 1-phosphate <-> 5-Methylthio-5-deoxy-D-ribulose 1-phosphate  (cytosol)

23. 5-Methylthio-5-deoxy-D-ribulose 1-phosphate dehydratase, EC 4.2.1.109
   5-Methylthio-5-deoxy-D-ribulose 1-phosphate -> 2,3-diketo-5-methylthio-1-phosphopentane + H2O  (cytosol)

24. Ornithine carbamoyltransferase, EC 2.1.3.3
   Carbamoyl phosphate + Ornithine <-> L-Citrulline + H+ + Phosphate  (cytosol)

25. Adenosylmethionine decarboxylase, EC 4.1.1.50
   S-Adenosyl-L-methionine + H+ -> S-Adenosylmethioninamine + CO2  (cytosol)
   Genes: k79_56_11

26. Aminopeptidase (pro-gly)
   H2O + L-Prolinylglycine -> Glycine + L-Proline  (cytosol)
   Genes: k79_30_12 or k79_50_41

27. Carbamoyl-phosphate synthase (glutamine-hydrolysing), EC 6.3.5.5
   2 ATP + L-Glutamine + H2O + Bicarbonate -> 2 ADP + Carbamoyl phosphate + L-Glutamate + 2 H+ + Phosphate  (cytosol)
   Genes: k79_28_10 or k79_28_7 or k79_28_9 or (k79_28_10 and k79_28_9)

28. Argininosuccinate lyase, EC 4.3.2.1
   N(omega)-(L-Arginino)succinate <-> L-Arginine + Fumarate  (cytosol)

29. Arginine decarboxylase, EC 4.1.1.19
   L-Arginine + H+ -> Agmatine + CO2  (cytosol)
   Genes: k79_56_12

30. Agmatinase, EC 3.5.3.11
   Agmatine + H2O -> Putrescine + Urea  (cytosol)
   Genes: k79_56_9

31. L Arginine pyruvate transaminase, EC 2.6.1.84
   L-Arginine + Pyruvate <-> 2-Oxoarginine + L-Alanine  (cytosol)
   Genes: k79_33_20

32. L erythro 4 Hydroxyglutamate2 oxoglutarate aminotransferase, EC 2.6.1.23
   2-Oxoglutarate + L erythro 4 Hydroxyglutamate -> 4 Hydroxy 2 oxoglutarate + L-Glutamate  (cytosol)
   Genes: k79_131_32 or k79_19_24 or k79_33_20

33. L hydroxyproline reductase  NAD, EC 1.5.1.12, 1.5.1.2
   L 1 Pyrroline 3 hydroxy 5 carboxylate + 2 H+ + NADH -> Trans 4 Hydroxy L proline + NAD+  (cytosol)
   Genes: k79_138_96

34. L hydroxyproline reductase  NADP, EC 1.5.1.12, 1.5.1.2
   L 1 Pyrroline 3 hydroxy 5 carboxylate + 2 H+ + NADPH <-> Trans 4 Hydroxy L proline + NADP+  (cytosol)
   Genes: k79_138_96

35. Trans-4-Hydroxy-L-proline:NAD+ 5-oxidoreductase Arginine and proline metabolism EC:1.5.1.2, EC 1.5.1.12
   Trans 4 Hydroxy L proline + NAD+ <-> L 1 Pyrroline 3 hydroxy 5 carboxylate + 2 H+ + NADH  (cytosol)
   Genes: k79_138_96

36. PY5CDHE
   L 1 Pyrroline 3 hydroxy 5 carboxylate + 2 H2O + NADP+ -> L erythro 4 Hydroxyglutamate + H+ + NADPH  (cytosol)

Genes: k79_109_12, k79_35_2, k79_38_101, k79_33_4, k79_28_50, k79_56_11, k79_56_9, k79_30_12, k79_50_41, k79_56_12, k79_33_20, k79_28_10, k79_28_7, k79_28_9, k79_131_32, k79_19_24, k79_138_96, k79_30_50, k79_70_17, k79_41_36, k79_50_29, k79_56_10, k79_140_26, k79_72_32